One subsystem of v4.1.2 (Halion1/dFBA-Y.lipo), a genome-scale metabolic model of Yarrowia lipolytica: 77 reactions and 29 genes.

- ATP [cytoplasm] + H2O [cytoplasm] -> ADP [cytoplasm] + H+ [extracellular] + phosphate [cytoplasm]. ATPase, cytosolic (EC 3.6.1.5, 3.6.3.6), encoded by YALI0B22066g. PMID 10409709. Reaction included due to orthology and bidirectional BLAST with S. cerevisiae gene, added by getModelFromHomology, manual curated grRules
- 2 ATP + bicarbonate + H2O + L-glutamine -> 2 ADP + carbamoyl phosphate + 2 H+ + L-glutamate + phosphate in the cytoplasm. carbamoyl-phosphate synthase (glutamine-hydrolysing) (EC 2.1.3.2, 6.3.5.5), encoded by YALI0E09493g or (YALI0C23969g and YALI0D07370g). Reaction included due to orthology and bidirectional BLAST with S. cerevisiae gene, added by getModelFromHomology, manual curated grRules
- carbamoyl phosphate + L-aspartate -> H+ + N-carbamoyl-L-aspartate + phosphate in the cytoplasm. aspartate carbamoyltransferase (EC 2.1.3.2, 6.3.5.5), encoded by YALI0C23969g or YALI0D07370g or YALI0E09493g. Reaction included due to bidirectional BLAST with S. cerevisiae gene, added by getModelFromHomology
- (S)-dihydroorotate + H2O <-> H+ + N-carbamoyl-L-aspartate in the cytoplasm. dihydroorotase (EC 3.5.2.3), encoded by YALI0F22781g. PMID 2897615. Reaction included due to orthology and bidirectional BLAST with S. cerevisiae gene, added by getModelFromHomology
- cytidine + H+ + H2O -> ammonium + uridine in the cytoplasm. cytidine deaminase (EC 3.5.4.5), encoded by YALI0D17072g. Reaction included due to orthology with S. cerevisiae gene, added by getModelFromHomology
- ATP + uridine -> ADP + H+ + UMP in the cytoplasm. uridine kinase (ATP:uridine) (EC 2.7.1.48), encoded by YALI0E31009g. Reaction included due to orthology and bidirectional BLAST with S. cerevisiae gene, added by getModelFromHomology
- ATP + UMP -> ADP + UDP in the cytoplasm. UMP kinase (EC 2.7.4.14), encoded by YALI0F09339g. Reaction included due to orthology and bidirectional BLAST with S. cerevisiae gene, added by getModelFromHomology
- uridine + UTP <-> H+ + UDP + UMP in the cytoplasm. UTP:uridine 5'-phosphotransferase (EC 2.7.1.48), encoded by YALI0E31009g. Reaction curated by previous model reconstruction (iNL895, iYL619_PCP, etc.)
- ITP + uridine <-> H+ + IDP + UMP in the cytoplasm. ITP:uridine 5'-phosphotransferase (EC 2.7.1.48), encoded by YALI0E31009g. Reaction curated by previous model reconstruction (iNL895, iYL619_PCP, etc.)
- H2O + IDP -> H+ + IMP + phosphate in the cytoplasm. nucleoside diphosphatase (EC 3.6.1.5), encoded by YALI0C19712g. Reaction included due to orthology and bidirectional BLAST with S. cerevisiae gene, added by getModelFromHomology
- ATP + IDP -> ADP + ITP in the cytoplasm. nucleoside diphosphate kinase (EC 2.7.4.6), encoded by YALI0F09229g. Reaction included due to orthology with S. cerevisiae gene, added by getModelFromHomology
- H2O + ITP -> H+ + IDP + phosphate in the cytoplasm. nucleoside triphosphatase (EC 3.6.1.5), encoded by YALI0C19712g. Reaction included due to orthology and bidirectional BLAST with S. cerevisiae gene, added by getModelFromHomology
- cytidine + ITP <-> CMP + H+ + IDP in the cytoplasm. ITP:cytidine 5'-phosphotransferase (EC 2.7.1.48), encoded by YALI0E31009g. Reaction curated by previous model reconstruction (iNL895, iYL619_PCP, etc.)
- dATP + uridine <-> dADP + H+ + UMP in the cytoplasm. dATP:uridine 5'-phosphotransferase (EC 2.7.1.48), encoded by YALI0E31009g. Reaction curated by previous model reconstruction (iNL895, iYL619_PCP, etc.)
- ATP + dADP -> ADP + dATP in the cytoplasm. nucleoside diphosphate kinase (EC 2.7.4.6), encoded by YALI0F09229g. Reaction included due to orthology with S. cerevisiae gene, added by getModelFromHomology
- cytidine + dATP <-> CMP + dADP + H+ in the cytoplasm. dATP:cytidine 5'-phosphotransferase (EC 2.7.1.48), encoded by YALI0E31009g. Reaction curated by previous model reconstruction (iNL895, iYL619_PCP, etc.)
- dGTP + uridine <-> dGDP + H+ + UMP in the cytoplasm. dGTP:uridine 5'-phosphotransferase (EC 2.7.1.48), encoded by YALI0E31009g. Reaction curated by previous model reconstruction (iNL895, iYL619_PCP, etc.)
- ATP + dGDP -> ADP + dGTP in the cytoplasm. nucleoside diphosphate kinase (EC 2.7.4.6), encoded by YALI0F09229g. Reaction included due to orthology with S. cerevisiae gene, added by getModelFromHomology
- cytidine + dGTP <-> CMP + dGDP + H+ in the cytoplasm. dGTP:cytidine 5'-phosphotransferase (EC 2.7.1.48), encoded by YALI0E31009g. Reaction curated by previous model reconstruction (iNL895, iYL619_PCP, etc.)
- dTTP + uridine <-> dTDP + H+ + UMP in the cytoplasm. dTTP:uridine 5'-phosphotransferase (EC 2.7.1.48), encoded by YALI0E31009g. Reaction curated by previous model reconstruction (iNL895, iYL619_PCP, etc.)
- ATP + dTDP -> ADP + dTTP in the cytoplasm. nucleoside diphosphate kinase (EC 2.7.4.6), encoded by YALI0F09229g. Reaction included due to orthology with S. cerevisiae gene, added by getModelFromHomology
- cytidine + dTTP <-> CMP + dTDP + H+ in the cytoplasm. dTTP:cytidine 5'-phosphotransferase (EC 2.7.1.48), encoded by YALI0E31009g. Reaction curated by previous model reconstruction (iNL895, iYL619_PCP, etc.)
- dTDP + H2O -> dTMP + H+ + phosphate in the cytoplasm. dTDP phosphohydrolase (EC 3.6.1.5), encoded by YALI0C19712g. Reaction included from KEGG
- ATP + dTMP -> ADP + dTDP in the cytoplasm. dTMP kinase (EC 2.7.4.9), encoded by YALI0C13354g. Reaction included due to orthology and bidirectional BLAST with S. cerevisiae gene, added by getModelFromHomology
- dTTP + H2O -> dTDP + H+ + phosphate in the cytoplasm. dTTP nucleotidohydrolase (EC 3.6.1.5), encoded by YALI0C19712g. Reaction included from KEGG
- dCTP + uridine <-> dCDP + H+ + UMP in the cytoplasm. dCTP:uridine 5'-phosphotransferase (EC 2.7.1.48), encoded by YALI0E31009g. Reaction curated by previous model reconstruction (iNL895, iYL619_PCP, etc.)
- ATP + dCDP -> ADP + dCTP in the cytoplasm. nucleoside diphosphate kinase (EC 2.7.4.6), encoded by YALI0F09229g. Reaction included due to orthology with S. cerevisiae gene, added by getModelFromHomology
- dCTP + H+ + H2O -> ammonium + dUTP in the cytoplasm. dCTP deaminase (EC 3.5.4.12), encoded by YALI0C23210g. Reaction included due to orthology and bidirectional BLAST with S. cerevisiae gene, added by getModelFromHomology
- dUTP + H2O -> diphosphate + dUMP + H+ in the cytoplasm. dUTP diphosphatase (EC 3.6.1.23), encoded by YALI0F19448g. Reaction included due to orthology with S. cerevisiae gene, added by getModelFromHomology
- dCMP + H+ + H2O <-> ammonium + dUMP in the cytoplasm. dCMP deaminase (EC 3.5.4.12), encoded by YALI0C23210g. Reaction included due to orthology and bidirectional BLAST with S. cerevisiae gene, added by getModelFromHomology
- 5,10-methylenetetrahydrofolate + dUMP -> dihydrofolic acid + dTMP in the cytoplasm. thymidylate synthase (EC 2.1.1.45), encoded by YALI0C10901g. Reaction included due to orthology and bidirectional BLAST with S. cerevisiae gene, added by getModelFromHomology
- ATP + dUMP -> ADP + dUDP in the cytoplasm. uridylate kinase (dUMP) (EC 2.7.4.14), encoded by YALI0F09339g. Reaction included due to orthology and bidirectional BLAST with S. cerevisiae gene, added by getModelFromHomology
- ATP + dUDP <-> ADP + dUTP in the cytoplasm. nucleoside diphosphate kinase (EC 2.7.4.6), encoded by YALI0F09229g. Reaction included due to orthology with S. cerevisiae gene, added by getModelFromHomology
- dUTP + uridine <-> dUDP + H+ + UMP in the cytoplasm. dUTP:uridine 5'-phosphotransferase (EC 2.7.1.48), encoded by YALI0E31009g. Reaction curated by previous model reconstruction (iNL895, iYL619_PCP, etc.)
- cytidine + dUTP <-> CMP + dUDP + H+ in the cytoplasm. dUTP:cytidine 5'-phosphotransferase (EC 2.7.1.48), encoded by YALI0E31009g. Reaction curated by previous model reconstruction (iNL895, iYL619_PCP, etc.)
- cytidine + dCTP <-> CMP + dCDP + H+ in the cytoplasm. dCTP:cytidine 5'-phosphotransferase (EC 2.7.1.48), encoded by YALI0E31009g. Reaction curated by previous model reconstruction (iNL895, iYL619_PCP, etc.)
- GTP + uridine -> GDP + H+ + UMP in the cytoplasm. uridine kinase (GTP:uridine) (EC 2.7.1.48), encoded by YALI0E31009g. Reaction included due to orthology and bidirectional BLAST with S. cerevisiae gene, added by getModelFromHomology
- H2O + uridine -> D-ribose + uracil in the cytoplasm. uridine hydrolase (EC 3.2.2.3), encoded by YALI0F03597g. PMID 23670538. Reaction included due to orthology and bidirectional BLAST with S. cerevisiae gene, added by getModelFromHomology
- PRPP + uracil -> diphosphate + UMP in the cytoplasm. uracil phosphoribosyltransferase (EC 2.4.2.9), encoded by YALI0F31273g. Reaction included due to orthology and bidirectional BLAST with S. cerevisiae gene, added by getModelFromHomology
- cytidine + GTP -> CMP + GDP + H+ in the cytoplasm. cytidine kinase (GTP) (EC 2.7.1.48), encoded by YALI0E31009g. Reaction included due to orthology and bidirectional BLAST with S. cerevisiae gene, added by getModelFromHomology
- cytosine + H+ + H2O -> ammonium + uracil in the cytoplasm. cytosine deaminase (EC 3.5.4.1), encoded by YALI0F22517g. Reaction included due to orthology with S. cerevisiae gene, added by getModelFromHomology
- deoxycytidine + H+ + H2O -> 2'-deoxyuridine + ammonium in the cytoplasm. deoxycytidine deaminase (EC 3.5.4.5), encoded by YALI0D17072g. Reaction included due to orthology with S. cerevisiae gene, added by getModelFromHomology
- (S)-dihydroorotate + fumarate -> orotate + succinate in the cytoplasm. dihydoorotic acid dehydrogenase (EC 1.3.98.1), encoded by YALI0D18920g. PMID 1409592. Identified by MENECO to produce biomass components
- diphosphate + orotidine 5'-(dihydrogen phosphate) <-> orotate + PRPP in the cytoplasm. orotate phosphoribosyltransferase (EC 2.4.2.10), encoded by YALI0F21527g. Reaction included due to orthology and bidirectional BLAST with S. cerevisiae gene, added by getModelFromHomology
- L-allothreonine + NADP(+) <-> H+ + L-2-amino-3-oxobutanoate + NADPH in the cytoplasm. L-allo-threonine dehydrogenase (EC 1.1.1.381), encoded by YALI0C07414g. PMID 12535615. Reaction included due to orthology and bidirectional BLAST with S. cerevisiae gene, added by getModelFromHomology
- L-serine + NADP(+) -> H+ + L-alpha-formylglycine + NADPH in the cytoplasm. L-serine dehydrogenase (EC 1.1.1.381), encoded by YALI0C07414g. PMID 12535615. Reaction included due to orthology and bidirectional BLAST with S. cerevisiae gene, added by getModelFromHomology
- ADP + H2O -> AMP + H+ + phosphate in the cytoplasm. nucleoside diphosphatase (EC 3.6.1.5), encoded by YALI0C19712g. PMID 10409709. Reaction included due to orthology and bidirectional BLAST with S. cerevisiae gene, added by getModelFromHomology
- GDP + H2O -> GMP + H+ + phosphate in the cytoplasm. nucleoside diphosphatase (EC 3.6.1.5), encoded by YALI0C19712g. PMID 10409709. Reaction included due to orthology and bidirectional BLAST with S. cerevisiae gene, added by getModelFromHomology
- H2O + UDP -> H+ + phosphate + UMP in the cytoplasm. nucleoside diphosphatase (EC 3.6.1.5), encoded by YALI0C19712g. PMID 10409709. Reaction included due to orthology and bidirectional BLAST with S. cerevisiae gene, added by getModelFromHomology
- ATP + GDP -> ADP + GTP in the cytoplasm. nucleoside diphosphate kinase (EC 2.7.4.6), encoded by YALI0F09229g. Reaction included due to orthology with S. cerevisiae gene, added by getModelFromHomology
- ATP + dIDP <-> ADP + dITP in the cytoplasm. nucleoside diphosphate kinase (EC 2.7.4.6), encoded by YALI0F09229g. Reaction included due to orthology with S. cerevisiae gene, added by getModelFromHomology
- GTP + H2O -> GDP + H+ + phosphate in the cytoplasm. nucleoside triphosphatase (EC 3.6.1.5), encoded by YALI0C19712g. PMID 10409709. Reaction included due to orthology and bidirectional BLAST with S. cerevisiae gene, added by getModelFromHomology
- ATP + UDP -> ADP + UTP in the cytoplasm. nucleoside-diphosphate kinase (ATP:UDP) (EC 2.7.4.6), encoded by YALI0F09229g. Reaction included due to orthology with S. cerevisiae gene, added by getModelFromHomology
- ATP + H2O + L-glutamine + UTP -> ADP + CTP + 2 H+ + L-glutamate + phosphate in the cytoplasm. CTP synthase (glutamine) (EC 6.3.4.2), encoded by YALI0B05368g. Reaction included due to orthology and bidirectional BLAST with S. cerevisiae gene, added by getModelFromHomology
- CTP + H2O -> CDP + H+ + phosphate in the cytoplasm. nucleoside triphosphatase (EC 3.6.1.5), encoded by YALI0C19712g. Reaction included due to orthology and bidirectional BLAST with S. cerevisiae gene, added by getModelFromHomology
- CDP + H2O -> CMP + H+ + phosphate in the cytoplasm. nucleoside diphosphatase (EC 3.6.1.5), encoded by YALI0C19712g. Reaction included due to orthology and bidirectional BLAST with S. cerevisiae gene, added by getModelFromHomology
- ATP + CDP -> ADP + CTP in the cytoplasm. nucleoside diphosphate kinase (EC 2.7.4.6), encoded by YALI0F09229g. Reaction included due to orthology with S. cerevisiae gene, added by getModelFromHomology
- CDP + TRX1 -> dCDP + H2O + TRX1 disulphide in the cytoplasm. ribonucleotide reductase (EC 1.17.4.1), encoded by YALI0B03630g or YALI0D03333g or YALI0F31735g.
- ammonium + ATP + UTP -> ADP + CTP + 2 H+ + phosphate in the cytoplasm. CTP synthase (NH3) (EC 6.3.4.2), encoded by YALI0B05368g. Reaction included due to orthology and bidirectional BLAST with S. cerevisiae gene, added by getModelFromHomology
- H2O + UTP -> H+ + phosphate + UDP in the cytoplasm. nucleoside triphosphatase (EC 3.6.1.5), encoded by YALI0C19712g. PMID 10409709. Reaction included due to orthology and bidirectional BLAST with S. cerevisiae gene, added by getModelFromHomology
- cytidine + UTP <-> CMP + H+ + UDP in the cytoplasm. UTP:cytidine 5'-phosphotransferase (EC 2.7.1.48), encoded by YALI0E31009g. Reaction curated by previous model reconstruction (iNL895, iYL619_PCP, etc.)
- H2O + UTP -> diphosphate + H+ + UMP in the cytoplasm. Uridine triphosphate pyrophosphohydrolase (EC 3.6.1.19), encoded by YALI0B22924g. Reaction included from KEGG
- H+ + orotidine 5'-(dihydrogen phosphate) -> CO2 + UMP in the cytoplasm. orotidine-5'-phosphate decarboxylase (EC 4.1.1.23), encoded by YALI0E26741g. Identified by MENECO to produce biomass components
- nicotinamide ribose + phosphate -> alpha-D-ribose 1-phosphate + H+ + nicotinamide in the cytoplasm. purine-nucleoside phosphorylase (EC 2.4.2.1, 2.4.2.28, 3.2.2.3), encoded by YALI0F03597g and YALI0B13420g and YALI0F30129g. PMID 17482543. Reaction included due to orthology and bidirectional BLAST with S. cerevisiae gene, added by getModelFromHomology
- guanosine + phosphate <-> alpha-D-ribose 1-phosphate + guanine in the cytoplasm. guanosine phosphorylase (EC 2.4.2.1), encoded by YALI0F30129g. PMID 23670538. Reaction included due to orthology and bidirectional BLAST with S. cerevisiae gene, added by getModelFromHomology
- inosine + phosphate <-> alpha-D-ribose 1-phosphate + hypoxanthine in the cytoplasm. inosine phosphorylase (EC 2.4.2.1), encoded by YALI0F30129g. PMID 23670538. Reaction included due to orthology and bidirectional BLAST with S. cerevisiae gene, added by getModelFromHomology
- guanosine + phosphate <-> alpha-D-ribose 1-phosphate + guanine in the mitochondrion. guanosine phosphorylase (EC 2.4.2.1), encoded by YALI0F30129g. PMID 23670538. Reaction included due to orthology and bidirectional BLAST with S. cerevisiae gene, added by getModelFromHomology
- ADP + TRX1 -> dADP + H2O + TRX1 disulphide in the cytoplasm. ribonucleotide reductase (EC 1.17.4.1), encoded by YALI0B03630g or YALI0D03333g or YALI0F31735g.
- ADP + TRX1 -> dADP + H2O + TRX1 disulphide in the nucleus. ribonucleotide reductase (EC 1.17.4.1), encoded by YALI0B03630g or YALI0D03333g or YALI0F31735g.
- CDP + TRX1 -> dCDP + H2O + TRX1 disulphide in the nucleus. ribonucleotide reductase (EC 1.17.4.1), encoded by YALI0B03630g or YALI0D03333g or YALI0F31735g.
- GDP + TRX1 -> dGDP + H2O + TRX1 disulphide in the cytoplasm. ribonucleotide reductase (EC 1.17.4.1), encoded by YALI0B03630g or YALI0D03333g or YALI0F31735g.
- GDP + TRX1 -> dGDP + H2O + TRX1 disulphide in the nucleus. ribonucleotide reductase (EC 1.17.4.1), encoded by YALI0B03630g or YALI0D03333g or YALI0F31735g.
- ATP + UMP -> ADP + UDP in the nucleus. UMP kinase (EC 2.7.4.14), encoded by YALI0F09339g. Reaction included due to orthology and bidirectional BLAST with S. cerevisiae gene, added by getModelFromHomology
- ATP + dUMP -> ADP + dUDP in the nucleus. uridylate kinase (dUMP) (EC 2.7.4.14), encoded by YALI0F09339g. Reaction included due to orthology and bidirectional BLAST with S. cerevisiae gene, added by getModelFromHomology
- UDP + TRX1 -> dUDP + H2O + TRX1-disulphide in the cytoplasm. ribonucleotide reductase (EC 1.17.4.1), encoded by YALI0F31735g or (YALI0B03630g and YALI0F01496g). Reaction curated by previous model reconstruction (iNL895, iYL619_PCP, etc.)
- UDP [nucleus] + TRX1 [nucleus] -> dUDP [nucleus] + H2O [cytoplasm] + TRX1-disulphide [nucleus]. ribonucleotide reductase (EC 1.17.4.1), encoded by YALI0F31735g or (YALI0B03630g and YALI0F01496g). Reaction curated by previous model reconstruction (iNL895, iYL619_PCP, etc.)
- ATP + cytidine <-> ADP + CMP + H+ in the cytoplasm. ATP:cytidine 5'-phosphotransferase (EC 2.7.1.48), encoded by YALI0E31009g. Reaction curated by previous model reconstruction (iNL895, iYL619_PCP, etc.)

Genes: YALI0C23969g, YALI0D07370g, YALI0E09493g, YALI0B22066g, YALI0B05368g, YALI0D17072g, YALI0E31009g, YALI0F22517g, YALI0C23210g, YALI0F22781g, YALI0C13354g, YALI0F19448g, YALI0D18920g, YALI0C07414g, YALI0C19712g, YALI0F09229g, YALI0F21527g, YALI0E26741g, YALI0F03597g, YALI0B13420g, YALI0F30129g, YALI0B03630g, YALI0D03333g, YALI0F31735g, YALI0C10901g, YALI0F09339g, YALI0F31273g, YALI0F01496g, YALI0B22924g

Subsystem: Pyrimidine metabolism